De Novo Triacylglycerol Biosynthesis TG(16:1(9Z)/20:4(8Z,11Z,14Z,17Z)/20:1(11Z)) (SMP0135476)

Organism: Mus musculus
Category: Metabolite Pathway / Metabolic

Description
A triglyceride (TG, triacylglycerol, TAG, or triacylglyceride) is an ester derived from glycerol and three fatty acids. Triglycerides are the main constituents of body fat in humans and other animals, as well as vegetable fat. They are also present in the blood to enable the bidirectional transference of adipose fat and blood glucose from the liver, and are a major component of human skin oils. (Wikipedia) De novo biosynthesis of triglycerides is also known as the phosphatidic acid pathway, and it is mainly associated with the liver and adipose tissue. All membrane-localized enzymes are coloured dark green in the image. First, dihydroxyacetone phosphate (or glycerone phosphate) from glycolysis is used by the cytosolic enzyme glycerol-3-phosphate dehydrogenase [NAD(+)] to synthesize sn-glycerol 3-phosphate. Second, the mitochondrial outer membrane enzyme glycerol-3-phosphate acyltransferase esterifies an acyl-group to the sn-1 position of sn-glycerol 3-phosphate to form 1-acyl-sn-glycerol 3-phosphate (lysophosphatidic acid or LPA). The next three steps are localized to the endoplasmic reticulum membrane. The enzyme 1-acyl-sn-glycerol-3-phosphate acyltransferase converts LPA into phosphatidic acid (1,2-diacyl-sn-glycerol 3-phosphate) by esterifying an acyl-group to the sn-2 position of the glycerol backbone. Next, magnesium-dependent phosphatidate phosphatase catalyzes the conversion of phosphatidic acid into diacylglycerol. Last, the enzyme diacylglycerol O-acyltransferase synthesizes triacylglycerol from diacylglycerol and a fatty acyl-CoA.

Proteins
Glycerol-3-phosphate dehydrogenase [NAD(+)], cytoplasmic (Gpd1, P13707); Glycerol-3-phosphate dehydrogenase [NAD(+)], cytoplasmic (Gpd1, Q5DTS5); Glycerol-3-phosphate acyltransferase; 1-acyl-sn-glycerol-3-phosphate acyltransferase

Genes in the diagram
Gpam, Agpat1, Lpin1, Dgat1

Metabolites
Coenzyme A; DG(16:1(9Z)/20:4(8Z,11Z,14Z,17Z)/0:0); Dihydroxyacetone phosphate; Eicosatetraenoyl-CoA; Glycerol 3-phosphate; Gondoyl-CoA; Hydrogen Ion; LysoPA(16:1(9Z)/0:0); NAD; NADH; PA(16:1(9Z)/20:4(8Z,11Z,14Z,17Z)); Palmitoleyl-CoA; Phosphate; TG(16:1(9Z)/20:4(8Z,11Z,14Z,17Z)/20:1(11Z)); Water

Reactions among these elements
1. Dihydroxyacetone phosphate + NADH => Glycerol 3-phosphate + NAD; catalyst: Glycerol-3-phosphate dehydrogenase [NAD(+)], cytoplasmic (Gpd1)
2. Palmitoleyl-CoA + Glycerol 3-phosphate => Coenzyme A + LysoPA(16:1(9Z)/0:0); catalyst: Glycerol-3-phosphate acyltransferase (Gpam), glycerol-3-phosphate acyltransferase
3. LysoPA(16:1(9Z)/0:0) + Eicosatetraenoyl-CoA => Coenzyme A + PA(16:1(9Z)/20:4(8Z,11Z,14Z,17Z)); catalyst: 1-Acyl-sn-glycerol-3-phosphate acyltransferase (Agpat2)
4. PA(16:1(9Z)/20:4(8Z,11Z,14Z,17Z)) + Water => DG(16:1(9Z)/20:4(8Z,11Z,14Z,17Z)/0:0) + Phosphate; catalyst: Phosphatidate phosphatase (Lpin1)
5. DG(16:1(9Z)/20:4(8Z,11Z,14Z,17Z)/0:0) + Gondoyl-CoA => TG(16:1(9Z)/20:4(8Z,11Z,14Z,17Z)/20:1(11Z)) + Coenzyme A; catalyst: Diacylglycerol O-acyltransferase

References
PMID 3027100, PMID 3755721, PMID 3015943, PMID 1721057, PMID 16682971, PMID 16141072, PMID 9299423, PMID 14656967, PMID 15367102, PMID 11792863, PMID 11138012, PMID 9789033